Pathway: Lysine degradation - Bartonella quintana Toulouse
KEGG pathway bqu00310
Organism: Bartonella quintana Toulouse (Prokaryotes > Bacteria > Alphaproteobacteria > Bartonella)
Genes are placed on KEGG's reference pathway by orthology. The organism may not use every step.
Class: Metabolism > Amino acid metabolism

[Reactions]
  [Dihydrolipoyllysine-residue succinyltransferase] S-glutaryldihydrolipoyllysine => Glutaryl-CoA. Glutaryl-CoA + Enzyme N6-(dihydrolipoyl)lysine <=> CoA + [Dihydrolipoyllysine-residue succinyltransferase] S-glutaryldihydrolipoyllysine (R02571, EC 2.3.1.61). Catalysed by 2-oxoglutarate dehydrogenase E2 component (dihydrolipoamide succinyltransferase): sucB (BQ13410).
  Enzyme N6-(dihydrolipoyl)lysine => Enzyme N6-(lipoyl)lysine. Enzyme N6-(dihydrolipoyl)lysine + NAD+ <=> Enzyme N6-(lipoyl)lysine + NADH + H+ (R07618, EC 1.8.1.4). Catalysed by dihydrolipoyl dehydrogenase: pdhD1 (BQ13400), pdhD2 (BQ04940).
  4-Trimethylammoniobutanal => 4-Trimethylammoniobutanoate. 4-Trimethylammoniobutanal + NAD+ + H2O <=> 4-Trimethylammoniobutanoate + NADH + H+ (R03283, EC 1.2.1.3). Catalysed by aldehyde dehydrogenase (NAD+): aldA (BQ02840).
